A KEGG organism pathway
Organism: Cyanistes caeruleus (blue tit) (Eukaryotes > Animals > Birds > Passeriformes) (part 1 of 13)
Genes are placed on KEGG's reference pathway by orthology. The organism may not use every step.

## Reaction sequence 1
1. Acetyl-[acyl-carrier protein] + Malonyl-[acyl-carrier protein] <=> Acetoacetyl-[acp]. Acetyl-[acyl-carrier protein] + Malonyl-[acyl-carrier protein] <=> Acetoacetyl-[acp] + CO2 + Acyl-carrier protein (R04355, EC 2.3.1.179, 2.3.1.85). Catalysed by fatty acid synthase, animal type: FASN (111937506); 3-oxoacyl-[acyl-carrier-protein] synthase II: OXSM (111923488).
2. Acetoacetyl-[acp] <=> (3R)-3-Hydroxybutanoyl-[acyl-carrier protein]. (3R)-3-Hydroxybutanoyl-[acyl-carrier protein] + NADP+ <=> Acetoacetyl-[acp] + NADPH + H+ (R04533, EC 2.3.1.85, 1.1.1.-). Catalysed by fatty acid synthase, animal type: FASN; carbonyl reductase 4 / 3-oxoacyl-[acyl-carrier protein] reductase beta subunit: CBR4 (111927895).
3. (3R)-3-Hydroxybutanoyl-[acyl-carrier protein] <=> But-2-enoyl-[acyl-carrier protein]. (3R)-3-Hydroxybutanoyl-[acyl-carrier protein] <=> But-2-enoyl-[acyl-carrier protein] + H2O (R04428, EC 2.3.1.85, 4.2.1.-). Catalysed by fatty acid synthase, animal type: FASN; 3-hydroxyacyl-thioester dehydratase, animal type: HTD2 (111935019).
4. But-2-enoyl-[acyl-carrier protein] <=> Butyryl-[acp]. Butyryl-[acp] + NADP+ <=> But-2-enoyl-[acyl-carrier protein] + NADPH + H+ (R04430, EC 2.3.1.85, 1.3.1.-). Catalysed by fatty acid synthase, animal type: FASN; mitochondrial enoyl-[acyl-carrier protein] reductase / trans-2-enoyl-CoA reductase: MECR (111939046).
5. Butyryl-[acp] + Malonyl-[acyl-carrier protein] <=> 3-Oxohexanoyl-[acp]. Butyryl-[acp] + Malonyl-[acyl-carrier protein] <=> 3-Oxohexanoyl-[acp] + CO2 + Acyl-carrier protein (R04952, EC 2.3.1.179, 2.3.1.85). Catalysed by fatty acid synthase, animal type: FASN; 3-oxoacyl-[acyl-carrier-protein] synthase II: OXSM.
6. 3-Oxohexanoyl-[acp] <=> (3R)-3-Hydroxyhexanoyl-[acyl-carrier protein]. (3R)-3-Hydroxyhexanoyl-[acyl-carrier protein] + NADP+ <=> 3-Oxohexanoyl-[acp] + NADPH + H+ (R04953, EC 2.3.1.85, 1.1.1.-). Catalysed by fatty acid synthase, animal type: FASN; carbonyl reductase 4 / 3-oxoacyl-[acyl-carrier protein] reductase beta subunit: CBR4.
7. (3R)-3-Hydroxyhexanoyl-[acyl-carrier protein] <=> trans-Hex-2-enoyl-[acp]. (3R)-3-Hydroxyhexanoyl-[acyl-carrier protein] <=> trans-Hex-2-enoyl-[acp] + H2O (R04954, EC 2.3.1.85, 4.2.1.-). Catalysed by fatty acid synthase, animal type: FASN; 3-hydroxyacyl-thioester dehydratase, animal type: HTD2.
8. trans-Hex-2-enoyl-[acp] <=> Hexanoyl-[acp]. Hexanoyl-[acp] + NADP+ <=> trans-Hex-2-enoyl-[acp] + NADPH + H+ (R04956, EC 2.3.1.85, 1.3.1.-). Catalysed by fatty acid synthase, animal type: FASN; mitochondrial enoyl-[acyl-carrier protein] reductase / trans-2-enoyl-CoA reductase: MECR.
9. Hexanoyl-[acp] + Malonyl-[acyl-carrier protein] <=> 3-Oxooctanoyl-[acp]. Hexanoyl-[acp] + Malonyl-[acyl-carrier protein] <=> 3-Oxooctanoyl-[acp] + CO2 + Acyl-carrier protein (R04957, EC 2.3.1.179, 2.3.1.85). Catalysed by fatty acid synthase, animal type: FASN; 3-oxoacyl-[acyl-carrier-protein] synthase II: OXSM.
10. 3-Oxooctanoyl-[acp] <=> (3R)-3-Hydroxyoctanoyl-[acyl-carrier protein]. (3R)-3-Hydroxyoctanoyl-[acyl-carrier protein] + NADP+ <=> 3-Oxooctanoyl-[acp] + NADPH + H+ (R04536, EC 2.3.1.85, 1.1.1.-). Catalysed by fatty acid synthase, animal type: FASN; carbonyl reductase 4 / 3-oxoacyl-[acyl-carrier protein] reductase beta subunit: CBR4.
11. (3R)-3-Hydroxyoctanoyl-[acyl-carrier protein] <=> trans-Oct-2-enoyl-[acp]. (3R)-3-Hydroxyoctanoyl-[acyl-carrier protein] <=> trans-Oct-2-enoyl-[acp] + H2O (R04537, EC 2.3.1.85, 4.2.1.-). Catalysed by fatty acid synthase, animal type: FASN; 3-hydroxyacyl-thioester dehydratase, animal type: HTD2.
12. trans-Oct-2-enoyl-[acp] <=> Octanoyl-[acp]. Octanoyl-[acp] + NADP+ <=> trans-Oct-2-enoyl-[acp] + NADPH + H+ (R04959, EC 2.3.1.85, 1.3.1.-). Catalysed by fatty acid synthase, animal type: FASN; mitochondrial enoyl-[acyl-carrier protein] reductase / trans-2-enoyl-CoA reductase: MECR.
13. Octanoyl-[acp] + Malonyl-[acyl-carrier protein] <=> 3-Oxodecanoyl-[acp]. Octanoyl-[acp] + Malonyl-[acyl-carrier protein] <=> 3-Oxodecanoyl-[acp] + CO2 + Acyl-carrier protein (R04960, EC 2.3.1.179, 2.3.1.85). Catalysed by fatty acid synthase, animal type: FASN; 3-oxoacyl-[acyl-carrier-protein] synthase II: OXSM.
14. 3-Oxodecanoyl-[acp] <=> (3R)-3-Hydroxydecanoyl-[acyl-carrier protein]. (3R)-3-Hydroxydecanoyl-[acyl-carrier protein] + NADP+ <=> 3-Oxodecanoyl-[acp] + NADPH (R04534, EC 2.3.1.85, 1.1.1.-). Catalysed by fatty acid synthase, animal type: FASN; carbonyl reductase 4 / 3-oxoacyl-[acyl-carrier protein] reductase beta subunit: CBR4.
15. (3R)-3-Hydroxydecanoyl-[acyl-carrier protein] <=> trans-Dec-2-enoyl-[acp]. (3R)-3-Hydroxydecanoyl-[acyl-carrier protein] <=> trans-Dec-2-enoyl-[acp] + H2O (R04535, EC 2.3.1.85, 4.2.1.-). Catalysed by fatty acid synthase, animal type: FASN; 3-hydroxyacyl-thioester dehydratase, animal type: HTD2.
16. trans-Dec-2-enoyl-[acp] <=> Decanoyl-[acp]. Decanoyl-[acp] + NADP+ <=> trans-Dec-2-enoyl-[acp] + NADPH + H+ (R04962, EC 2.3.1.85, 1.3.1.-). Catalysed by fatty acid synthase, animal type: FASN; mitochondrial enoyl-[acyl-carrier protein] reductase / trans-2-enoyl-CoA reductase: MECR.
17. Decanoyl-[acp] + Malonyl-[acyl-carrier protein] <=> 3-Oxododecanoyl-[acp]. Decanoyl-[acp] + Malonyl-[acyl-carrier protein] <=> 3-Oxododecanoyl-[acp] + CO2 + Acyl-carrier protein (R04963, EC 2.3.1.179, 2.3.1.85). Catalysed by fatty acid synthase, animal type: FASN; 3-oxoacyl-[acyl-carrier-protein] synthase II: OXSM.
18. 3-Oxododecanoyl-[acp] <=> (3R)-3-Hydroxydodecanoyl-[acyl-carrier protein]. (3R)-3-Hydroxydodecanoyl-[acyl-carrier protein] + NADP+ <=> 3-Oxododecanoyl-[acp] + NADPH + H+ (R04964, EC 2.3.1.85, 1.1.1.-). Catalysed by fatty acid synthase, animal type: FASN; carbonyl reductase 4 / 3-oxoacyl-[acyl-carrier protein] reductase beta subunit: CBR4.
19. (3R)-3-Hydroxydodecanoyl-[acyl-carrier protein] <=> trans-Dodec-2-enoyl-[acp]. (3R)-3-Hydroxydodecanoyl-[acyl-carrier protein] <=> trans-Dodec-2-enoyl-[acp] + H2O (R04965, EC 2.3.1.85, 4.2.1.-). Catalysed by fatty acid synthase, animal type: FASN; 3-hydroxyacyl-thioester dehydratase, animal type: HTD2.
20. trans-Dodec-2-enoyl-[acp] <=> Dodecanoyl-[acyl-carrier protein]. Dodecanoyl-[acyl-carrier protein] + NADP+ <=> trans-Dodec-2-enoyl-[acp] + NADPH + H+ (R04725, EC 2.3.1.85, 1.3.1.-). Catalysed by fatty acid synthase, animal type: FASN; mitochondrial enoyl-[acyl-carrier protein] reductase / trans-2-enoyl-CoA reductase: MECR.
21. Dodecanoyl-[acyl-carrier protein] + Malonyl-[acyl-carrier protein] <=> 3-Oxotetradecanoyl-[acp]. Dodecanoyl-[acyl-carrier protein] + Malonyl-[acyl-carrier protein] <=> 3-Oxotetradecanoyl-[acp] + CO2 + Acyl-carrier protein (R04726, EC 2.3.1.179, 2.3.1.85). Catalysed by fatty acid synthase, animal type: FASN; 3-oxoacyl-[acyl-carrier-protein] synthase II: OXSM.
22. 3-Oxotetradecanoyl-[acp] <=> (3R)-3-Hydroxytetradecanoyl-[acyl-carrier protein]. (3R)-3-Hydroxytetradecanoyl-[acyl-carrier protein] + NADP+ <=> 3-Oxotetradecanoyl-[acp] + NADPH + H+ (R04566, EC 2.3.1.85, 1.1.1.-). Catalysed by fatty acid synthase, animal type: FASN; carbonyl reductase 4 / 3-oxoacyl-[acyl-carrier protein] reductase beta subunit: CBR4.
23. (3R)-3-Hydroxytetradecanoyl-[acyl-carrier protein] <=> trans-Tetradec-2-enoyl-[acp]. (3R)-3-Hydroxytetradecanoyl-[acyl-carrier protein] <=> trans-Tetradec-2-enoyl-[acp] + H2O (R04568, EC 2.3.1.85, 4.2.1.-). Catalysed by fatty acid synthase, animal type: FASN; 3-hydroxyacyl-thioester dehydratase, animal type: HTD2.
24. trans-Tetradec-2-enoyl-[acp] <=> Tetradecanoyl-[acp]. Tetradecanoyl-[acp] + NADP+ <=> trans-Tetradec-2-enoyl-[acp] + NADPH + H+ (R04967, EC 2.3.1.85, 1.3.1.-). Catalysed by fatty acid synthase, animal type: FASN; mitochondrial enoyl-[acyl-carrier protein] reductase / trans-2-enoyl-CoA reductase: MECR.
25. Tetradecanoyl-[acp] + Malonyl-[acyl-carrier protein] <=> 3-Oxohexadecanoyl-[acp]. Tetradecanoyl-[acp] + Malonyl-[acyl-carrier protein] <=> 3-Oxohexadecanoyl-[acp] + CO2 + Acyl-carrier protein (R04968, EC 2.3.1.179, 2.3.1.85). Catalysed by fatty acid synthase, animal type: FASN; 3-oxoacyl-[acyl-carrier-protein] synthase II: OXSM.
26. 3-Oxohexadecanoyl-[acp] <=> (3R)-3-Hydroxypalmitoyl-[acyl-carrier protein]. (3R)-3-Hydroxypalmitoyl-[acyl-carrier protein] + NADP+ <=> 3-Oxohexadecanoyl-[acp] + NADPH + H+ (R04543, EC 2.3.1.85, 1.1.1.-). Catalysed by fatty acid synthase, animal type: FASN; carbonyl reductase 4 / 3-oxoacyl-[acyl-carrier protein] reductase beta subunit: CBR4.
27. (3R)-3-Hydroxypalmitoyl-[acyl-carrier protein] <=> trans-Hexadec-2-enoyl-[acp]. (3R)-3-Hydroxypalmitoyl-[acyl-carrier protein] <=> trans-Hexadec-2-enoyl-[acp] + H2O (R04544, EC 2.3.1.85, 4.2.1.-). Catalysed by fatty acid synthase, animal type: FASN; 3-hydroxyacyl-thioester dehydratase, animal type: HTD2.
28. trans-Hexadec-2-enoyl-[acp] <=> Hexadecanoyl-[acp]. Hexadecanoyl-[acp] + NADP+ <=> trans-Hexadec-2-enoyl-[acp] + NADPH + H+ (R04970, EC 2.3.1.85, 1.3.1.-). Catalysed by fatty acid synthase, animal type: FASN; mitochondrial enoyl-[acyl-carrier protein] reductase / trans-2-enoyl-CoA reductase: MECR.

## Reaction sequence 2
1. Palmitoyl-CoA <=> trans-Hexadec-2-enoyl-CoA. Palmitoyl-CoA + FAD <=> trans-Hexadec-2-enoyl-CoA + FADH2 (R01279, EC 1.3.3.6, 1.3.8.7, 1.3.8.8, 1.3.8.9). Catalysed by acyl-CoA oxidase: ACOX3 (111928222), ACOX1 (111937542); acyl-CoA dehydrogenase: ACADM (111932928), 111936802; long-chain-acyl-CoA dehydrogenase: ACADL (111922608); very long chain acyl-CoA dehydrogenase: ACADVL (111922435).
2. trans-Hexadec-2-enoyl-CoA <=> (S)-3-Hydroxyhexadecanoyl-CoA. (S)-3-Hydroxyhexadecanoyl-CoA <=> trans-Hexadec-2-enoyl-CoA + H2O (R04738, EC 4.2.1.17). Catalysed by enoyl-CoA hydratase: ECHS1 (111942727); enoyl-CoA hydratase / 3-hydroxyacyl-CoA dehydrogenase / 3,2-trans-enoyl-CoA isomerase: EHHADH (111945334); enoyl-CoA hydratase / long-chain 3-hydroxyacyl-CoA dehydrogenase: HADHA (111927468).
3. (S)-3-Hydroxyhexadecanoyl-CoA <=> 3-Oxopalmitoyl-CoA. (S)-3-Hydroxyhexadecanoyl-CoA + NAD+ <=> 3-Oxopalmitoyl-CoA + NADH + H+ (R04737, EC 1.1.1.211, 1.1.1.35). Catalysed by 3-hydroxyacyl-CoA dehydrogenase: HADH (111928333); enoyl-CoA hydratase / 3-hydroxyacyl-CoA dehydrogenase / 3,2-trans-enoyl-CoA isomerase: EHHADH; enoyl-CoA hydratase / long-chain 3-hydroxyacyl-CoA dehydrogenase: HADHA.
4. 3-Oxopalmitoyl-CoA <=> Tetradecanoyl-CoA + Acetyl-CoA. Tetradecanoyl-CoA + Acetyl-CoA <=> CoA + 3-Oxopalmitoyl-CoA (R03991, EC 2.3.1.16). Catalysed by acetyl-CoA acyltransferase 2: ACAA2 (111940954); acetyl-CoA acyltransferase: HADHB (111922398); acetyl-CoA acyltransferase 1: ACAA1 (111925455).
5. Tetradecanoyl-CoA <=> trans-Tetradec-2-enoyl-CoA. Tetradecanoyl-CoA + FAD <=> trans-Tetradec-2-enoyl-CoA + FADH2 (R03990, EC 1.3.3.6, 1.3.8.7, 1.3.8.8, 1.3.8.9). Catalysed by acyl-CoA oxidase: ACOX3, ACOX1; acyl-CoA dehydrogenase: ACADM, 111936802; long-chain-acyl-CoA dehydrogenase: ACADL; very long chain acyl-CoA dehydrogenase: ACADVL.
6. trans-Tetradec-2-enoyl-CoA <=> (S)-3-Hydroxytetradecanoyl-CoA. (S)-3-Hydroxytetradecanoyl-CoA <=> trans-Tetradec-2-enoyl-CoA + H2O (R04740, EC 4.2.1.17). Catalysed by enoyl-CoA hydratase: ECHS1; enoyl-CoA hydratase / 3-hydroxyacyl-CoA dehydrogenase / 3,2-trans-enoyl-CoA isomerase: EHHADH; enoyl-CoA hydratase / long-chain 3-hydroxyacyl-CoA dehydrogenase: HADHA.
7. (S)-3-Hydroxytetradecanoyl-CoA <=> 3-Oxotetradecanoyl-CoA. (S)-3-Hydroxytetradecanoyl-CoA + NAD+ <=> 3-Oxotetradecanoyl-CoA + NADH (R04739, EC 1.1.1.211, 1.1.1.35). Catalysed by 3-hydroxyacyl-CoA dehydrogenase: HADH; enoyl-CoA hydratase / 3-hydroxyacyl-CoA dehydrogenase / 3,2-trans-enoyl-CoA isomerase: EHHADH; enoyl-CoA hydratase / long-chain 3-hydroxyacyl-CoA dehydrogenase: HADHA.
8. 3-Oxotetradecanoyl-CoA <=> Lauroyl-CoA + Acetyl-CoA. Lauroyl-CoA + Acetyl-CoA <=> CoA + 3-Oxotetradecanoyl-CoA (R03858, EC 2.3.1.16). Catalysed by acetyl-CoA acyltransferase 2: ACAA2; acetyl-CoA acyltransferase: HADHB; acetyl-CoA acyltransferase 1: ACAA1.
9. Lauroyl-CoA <=> 2-trans-Dodecenoyl-CoA. Lauroyl-CoA + FAD <=> 2-trans-Dodecenoyl-CoA + FADH2 (R03857, EC 1.3.3.6, 1.3.8.7, 1.3.8.8). Catalysed by acyl-CoA oxidase: ACOX3, ACOX1; acyl-CoA dehydrogenase: ACADM, 111936802; long-chain-acyl-CoA dehydrogenase: ACADL.
10. 2-trans-Dodecenoyl-CoA <=> (S)-3-Hydroxydodecanoyl-CoA. (S)-3-Hydroxydodecanoyl-CoA <=> 2-trans-Dodecenoyl-CoA + H2O (R04170, EC 4.2.1.17). Catalysed by enoyl-CoA hydratase: ECHS1; enoyl-CoA hydratase / 3-hydroxyacyl-CoA dehydrogenase / 3,2-trans-enoyl-CoA isomerase: EHHADH; enoyl-CoA hydratase / long-chain 3-hydroxyacyl-CoA dehydrogenase: HADHA.
11. (S)-3-Hydroxydodecanoyl-CoA <=> 3-Oxododecanoyl-CoA. (S)-3-Hydroxydodecanoyl-CoA + NAD+ <=> 3-Oxododecanoyl-CoA + NADH + H+ (R04741, EC 1.1.1.211, 1.1.1.35). Catalysed by 3-hydroxyacyl-CoA dehydrogenase: HADH; enoyl-CoA hydratase / 3-hydroxyacyl-CoA dehydrogenase / 3,2-trans-enoyl-CoA isomerase: EHHADH; enoyl-CoA hydratase / long-chain 3-hydroxyacyl-CoA dehydrogenase: HADHA.
12. 3-Oxododecanoyl-CoA <=> Decanoyl-CoA + Acetyl-CoA. Decanoyl-CoA + Acetyl-CoA <=> CoA + 3-Oxododecanoyl-CoA (R04742, EC 2.3.1.16). Catalysed by acetyl-CoA acyltransferase 2: ACAA2; acetyl-CoA acyltransferase: HADHB; acetyl-CoA acyltransferase 1: ACAA1.
13. Decanoyl-CoA <=> trans-Dec-2-enoyl-CoA. Decanoyl-CoA + FAD <=> trans-Dec-2-enoyl-CoA + FADH2 (R04754, EC 1.3.3.6, 1.3.8.7, 1.3.8.8). Catalysed by acyl-CoA oxidase: ACOX3, ACOX1; acyl-CoA dehydrogenase: ACADM, 111936802; long-chain-acyl-CoA dehydrogenase: ACADL.
14. trans-Dec-2-enoyl-CoA <=> (S)-Hydroxydecanoyl-CoA. (S)-Hydroxydecanoyl-CoA <=> trans-Dec-2-enoyl-CoA + H2O (R04744, EC 4.2.1.17). Catalysed by enoyl-CoA hydratase: ECHS1; enoyl-CoA hydratase / 3-hydroxyacyl-CoA dehydrogenase / 3,2-trans-enoyl-CoA isomerase: EHHADH; enoyl-CoA hydratase / long-chain 3-hydroxyacyl-CoA dehydrogenase: HADHA.
15. (S)-Hydroxydecanoyl-CoA <=> 3-Oxodecanoyl-CoA. (S)-Hydroxydecanoyl-CoA + NAD+ <=> 3-Oxodecanoyl-CoA + NADH + H+ (R04743, EC 1.1.1.211, 1.1.1.35). Catalysed by 3-hydroxyacyl-CoA dehydrogenase: HADH; enoyl-CoA hydratase / 3-hydroxyacyl-CoA dehydrogenase / 3,2-trans-enoyl-CoA isomerase: EHHADH; enoyl-CoA hydratase / long-chain 3-hydroxyacyl-CoA dehydrogenase: HADHA.
16. 3-Oxodecanoyl-CoA <=> Octanoyl-CoA + Acetyl-CoA. Octanoyl-CoA + Acetyl-CoA <=> CoA + 3-Oxodecanoyl-CoA (R03778, EC 2.3.1.16). Catalysed by acetyl-CoA acyltransferase 2: ACAA2; acetyl-CoA acyltransferase: HADHB; acetyl-CoA acyltransferase 1: ACAA1.
17. Octanoyl-CoA <=> trans-Oct-2-enoyl-CoA. Octanoyl-CoA + FAD <=> trans-Oct-2-enoyl-CoA + FADH2 (R03777, EC 1.3.3.6, 1.3.8.7, 1.3.8.8). Catalysed by acyl-CoA oxidase: ACOX3, ACOX1; acyl-CoA dehydrogenase: ACADM, 111936802; long-chain-acyl-CoA dehydrogenase: ACADL.
18. trans-Oct-2-enoyl-CoA <=> (S)-3-Hydroxyoctanoyl-CoA. (S)-3-Hydroxyoctanoyl-CoA <=> trans-Oct-2-enoyl-CoA + H2O (R04746, EC 4.2.1.17). Catalysed by enoyl-CoA hydratase: ECHS1; enoyl-CoA hydratase / 3-hydroxyacyl-CoA dehydrogenase / 3,2-trans-enoyl-CoA isomerase: EHHADH; enoyl-CoA hydratase / long-chain 3-hydroxyacyl-CoA dehydrogenase: HADHA.
19. (S)-3-Hydroxyoctanoyl-CoA <=> 3-Oxooctanoyl-CoA. (S)-3-Hydroxyoctanoyl-CoA + NAD+ <=> 3-Oxooctanoyl-CoA + NADH + H+ (R04745, EC 1.1.1.211, 1.1.1.35). Catalysed by 3-hydroxyacyl-CoA dehydrogenase: HADH; enoyl-CoA hydratase / 3-hydroxyacyl-CoA dehydrogenase / 3,2-trans-enoyl-CoA isomerase: EHHADH; enoyl-CoA hydratase / long-chain 3-hydroxyacyl-CoA dehydrogenase: HADHA.
20. 3-Oxooctanoyl-CoA <=> Hexanoyl-CoA + Acetyl-CoA. Hexanoyl-CoA + Acetyl-CoA <=> CoA + 3-Oxooctanoyl-CoA (R04747, EC 2.3.1.16). Catalysed by acetyl-CoA acyltransferase 2: ACAA2; acetyl-CoA acyltransferase: HADHB; acetyl-CoA acyltransferase 1: ACAA1.
21. Hexanoyl-CoA <=> trans-Hex-2-enoyl-CoA. Hexanoyl-CoA + FAD <=> trans-Hex-2-enoyl-CoA + FADH2 (R04751, EC 1.3.3.6, 1.3.8.1, 1.3.8.5, 1.3.8.7, 1.3.8.8). Catalysed by acyl-CoA oxidase: ACOX3, ACOX1; butyryl-CoA dehydrogenase: ACADS (111936603); acyl-CoA dehydrogenase: ACADM, 111936802; long-chain-acyl-CoA dehydrogenase: ACADL; short-chain 2-methylacyl-CoA dehydrogenase: ACADSB (111931386).
22. trans-Hex-2-enoyl-CoA <=> (S)-Hydroxyhexanoyl-CoA. (S)-Hydroxyhexanoyl-CoA <=> trans-Hex-2-enoyl-CoA + H2O (R04749, EC 4.2.1.17). Catalysed by enoyl-CoA hydratase: ECHS1; enoyl-CoA hydratase / 3-hydroxyacyl-CoA dehydrogenase / 3,2-trans-enoyl-CoA isomerase: EHHADH; enoyl-CoA hydratase / long-chain 3-hydroxyacyl-CoA dehydrogenase: HADHA.
23. (S)-Hydroxyhexanoyl-CoA <=> 3-Oxohexanoyl-CoA. (S)-Hydroxyhexanoyl-CoA + NAD+ <=> 3-Oxohexanoyl-CoA + NADH + H+ (R04748, EC 1.1.1.211, 1.1.1.35). Catalysed by 3-hydroxyacyl-CoA dehydrogenase: HADH; enoyl-CoA hydratase / 3-hydroxyacyl-CoA dehydrogenase / 3,2-trans-enoyl-CoA isomerase: EHHADH; enoyl-CoA hydratase / long-chain 3-hydroxyacyl-CoA dehydrogenase: HADHA.
24. 3-Oxohexanoyl-CoA <=> Butanoyl-CoA + Acetyl-CoA. Acetyl-CoA + Butanoyl-CoA <=> CoA + 3-Oxohexanoyl-CoA (R01177, EC 2.3.1.16, 2.3.1.9). Catalysed by acetyl-CoA C-acetyltransferase: ACAT1 (111924103), ACAT2 (111927670); acetyl-CoA acyltransferase 2: ACAA2; acetyl-CoA acyltransferase: HADHB; acetyl-CoA acyltransferase 1: ACAA1.
25. Butanoyl-CoA <=> Crotonoyl-CoA. Butanoyl-CoA + FAD <=> FADH2 + Crotonoyl-CoA (R01175, EC 1.3.3.6, 1.3.8.1, 1.3.8.7). Catalysed by acyl-CoA oxidase: ACOX3, ACOX1; butyryl-CoA dehydrogenase: ACADS; acyl-CoA dehydrogenase: ACADM, 111936802; short-chain 2-methylacyl-CoA dehydrogenase: ACADSB.
26. Crotonoyl-CoA <=> (S)-3-Hydroxybutanoyl-CoA. (S)-3-Hydroxybutanoyl-CoA <=> Crotonoyl-CoA + H2O (R03026, EC 4.2.1.17). Catalysed by enoyl-CoA hydratase: ECHS1; enoyl-CoA hydratase / 3-hydroxyacyl-CoA dehydrogenase / 3,2-trans-enoyl-CoA isomerase: EHHADH; enoyl-CoA hydratase / long-chain 3-hydroxyacyl-CoA dehydrogenase: HADHA.
27. (S)-3-Hydroxybutanoyl-CoA <=> Acetoacetyl-CoA. (S)-3-Hydroxybutanoyl-CoA + NAD+ <=> Acetoacetyl-CoA + NADH + H+ (R01975, EC 1.1.1.35). Catalysed by 3-hydroxyacyl-CoA dehydrogenase: HADH; enoyl-CoA hydratase / 3-hydroxyacyl-CoA dehydrogenase / 3,2-trans-enoyl-CoA isomerase: EHHADH.
28. Acetoacetyl-CoA <=> Acetyl-CoA. 2 Acetyl-CoA <=> CoA + Acetoacetyl-CoA (R00238, EC 2.3.1.16, 2.3.1.9). Catalysed by acetyl-CoA C-acetyltransferase: ACAT1, ACAT2; acetyl-CoA acyltransferase 2: ACAA2; acetyl-CoA acyltransferase: HADHB; acetyl-CoA acyltransferase 1: ACAA1.

## Reaction sequence 3
1. Acyl-CoA + Acetyl-CoA => 3-Oxoacyl-CoA. Acyl-CoA + Acetyl-CoA <=> CoA + 3-Oxoacyl-CoA (R00391, EC 2.3.1.16). Catalysed by acetyl-CoA acyltransferase 2: ACAA2; acetyl-CoA acyltransferase: HADHB.
2. 3-Oxoacyl-CoA => (3S)-3-Hydroxyacyl-CoA. (3S)-3-Hydroxyacyl-CoA + NAD+ <=> 3-Oxoacyl-CoA + NADH + H+ (R01778, EC 1.1.1.211, 1.1.1.35). Catalysed by 3-hydroxyacyl-CoA dehydrogenase: HADH; enoyl-CoA hydratase / long-chain 3-hydroxyacyl-CoA dehydrogenase: HADHA.
3. (3S)-3-Hydroxyacyl-CoA => trans-2,3-Dehydroacyl-CoA. (3S)-3-Hydroxyacyl-CoA <=> trans-2,3-Dehydroacyl-CoA + H2O (R02685, EC 4.2.1.17). Catalysed by enoyl-CoA hydratase: ECHS1; enoyl-CoA hydratase / long-chain 3-hydroxyacyl-CoA dehydrogenase: HADHA.
4. trans-2,3-Dehydroacyl-CoA => Acyl-CoA. Acyl-CoA + NADP+ <=> trans-2,3-Dehydroacyl-CoA + NADPH + H+ (R07162, EC 1.3.1.38). Catalysed by mitochondrial enoyl-[acyl-carrier protein] reductase / trans-2-enoyl-CoA reductase: MECR.
5. From the substrate of step 1: Butanoyl-CoA + Acetyl-CoA <=> 3-Oxohexanoyl-CoA. Reaction R01177 (ACAT1, ACAT2, ACAA2, HADHB, ACAA1), as in step 24 of reaction sequence 2.
6. 3-Oxohexanoyl-CoA <=> (S)-Hydroxyhexanoyl-CoA. Reaction R04748 (HADH, EHHADH, HADHA), as in step 23 of reaction sequence 2.
7. (S)-Hydroxyhexanoyl-CoA <=> trans-Hex-2-enoyl-CoA. Reaction R04749 (ECHS1, EHHADH, HADHA), as in step 22 of reaction sequence 2.
8. trans-Hex-2-enoyl-CoA <=> Hexanoyl-CoA. trans-Hex-2-enoyl-CoA + NADPH + H+ <=> Hexanoyl-CoA + NADP+ (R06985, EC 1.3.1.38). Catalysed by mitochondrial enoyl-[acyl-carrier protein] reductase / trans-2-enoyl-CoA reductase: MECR.
9. Hexanoyl-CoA + Acetyl-CoA <=> 3-Oxooctanoyl-CoA. Reaction R04747 (ACAA2, HADHB, ACAA1), as in step 20 of reaction sequence 2.
10. 3-Oxooctanoyl-CoA <=> (S)-3-Hydroxyoctanoyl-CoA. Reaction R04745 (HADH, EHHADH, HADHA), as in step 19 of reaction sequence 2.
11. (S)-3-Hydroxyoctanoyl-CoA <=> trans-Oct-2-enoyl-CoA. Reaction R04746 (ECHS1, EHHADH, HADHA), as in step 18 of reaction sequence 2.
12. trans-Oct-2-enoyl-CoA <=> Octanoyl-CoA. Octanoyl-CoA + NADP+ <=> trans-Oct-2-enoyl-CoA + NADPH + H+ (R03776, EC 1.3.1.38). Catalysed by mitochondrial enoyl-[acyl-carrier protein] reductase / trans-2-enoyl-CoA reductase: MECR.
13. Octanoyl-CoA + Acetyl-CoA <=> 3-Oxodecanoyl-CoA. Reaction R03778 (ACAA2, HADHB, ACAA1), as in step 16 of reaction sequence 2.
14. 3-Oxodecanoyl-CoA <=> (S)-Hydroxydecanoyl-CoA. Reaction R04743 (HADH, EHHADH, HADHA), as in step 15 of reaction sequence 2.
15. (S)-Hydroxydecanoyl-CoA <=> trans-Dec-2-enoyl-CoA. Reaction R04744 (ECHS1, EHHADH, HADHA), as in step 14 of reaction sequence 2.
16. trans-Dec-2-enoyl-CoA <=> Decanoyl-CoA. Decanoyl-CoA + NADP+ <=> trans-Dec-2-enoyl-CoA + NADPH + H+ (R04753, EC 1.3.1.38). Catalysed by mitochondrial enoyl-[acyl-carrier protein] reductase / trans-2-enoyl-CoA reductase: MECR.
17. Decanoyl-CoA + Acetyl-CoA <=> 3-Oxododecanoyl-CoA. Reaction R04742 (ACAA2, HADHB, ACAA1), as in step 12 of reaction sequence 2.
18. 3-Oxododecanoyl-CoA <=> (S)-3-Hydroxydodecanoyl-CoA. Reaction R04741 (HADH, EHHADH, HADHA), as in step 11 of reaction sequence 2.
19. (S)-3-Hydroxydodecanoyl-CoA <=> 2-trans-Dodecenoyl-CoA. Reaction R04170 (ECHS1, EHHADH, HADHA), as in step 10 of reaction sequence 2.
20. 2-trans-Dodecenoyl-CoA <=> Lauroyl-CoA. Lauroyl-CoA + NADP+ <=> 2-trans-Dodecenoyl-CoA + NADPH + H+ (R03856, EC 1.3.1.38). Catalysed by mitochondrial enoyl-[acyl-carrier protein] reductase / trans-2-enoyl-CoA reductase: MECR.
21. Lauroyl-CoA + Acetyl-CoA <=> 3-Oxotetradecanoyl-CoA. Reaction R03858 (ACAA2, HADHB, ACAA1), as in step 8 of reaction sequence 2.
22. 3-Oxotetradecanoyl-CoA <=> (S)-3-Hydroxytetradecanoyl-CoA. Reaction R04739 (HADH, EHHADH, HADHA), as in step 7 of reaction sequence 2.
23. (S)-3-Hydroxytetradecanoyl-CoA <=> trans-Tetradec-2-enoyl-CoA. Reaction R04740 (ECHS1, EHHADH, HADHA), as in step 6 of reaction sequence 2.
24. trans-Tetradec-2-enoyl-CoA <=> Tetradecanoyl-CoA. Tetradecanoyl-CoA + NADP+ <=> trans-Tetradec-2-enoyl-CoA + NADPH + H+ (R03989, EC 1.3.1.38). Catalysed by mitochondrial enoyl-[acyl-carrier protein] reductase / trans-2-enoyl-CoA reductase: MECR.
25. Tetradecanoyl-CoA + Acetyl-CoA <=> 3-Oxopalmitoyl-CoA. Reaction R03991 (ACAA2, HADHB, ACAA1), as in step 4 of reaction sequence 2.
26. 3-Oxopalmitoyl-CoA <=> (S)-3-Hydroxyhexadecanoyl-CoA. Reaction R04737 (HADH, EHHADH, HADHA), as in step 3 of reaction sequence 2.
27. (S)-3-Hydroxyhexadecanoyl-CoA <=> trans-Hexadec-2-enoyl-CoA. Reaction R04738 (ECHS1, EHHADH, HADHA), as in step 2 of reaction sequence 2.
28. trans-Hexadec-2-enoyl-CoA <=> Palmitoyl-CoA. Palmitoyl-CoA + NADP+ <=> trans-Hexadec-2-enoyl-CoA + NADPH + H+ (R01278, EC 1.3.1.38). Catalysed by mitochondrial enoyl-[acyl-carrier protein] reductase / trans-2-enoyl-CoA reductase: MECR.

## Reaction sequence 4
1. Dolichyl phosphate <=> N-Acetyl-D-glucosaminyldiphosphodolichol. UDP-N-acetyl-alpha-D-glucosamine + Dolichyl phosphate <=> UMP + N-Acetyl-D-glucosaminyldiphosphodolichol (R05969, EC 2.7.8.15). Catalysed by UDP-N-acetylglucosamine--dolichyl-phosphate N-acetylglucosaminephosphotransferase: DPAGT1 (111922421).
2. N-Acetyl-D-glucosaminyldiphosphodolichol <=> N,N'-Chitobiosyldiphosphodolichol. UDP-N-acetyl-D-glucosamine + N-Acetyl-D-glucosaminyldiphosphodolichol <=> UDP + N,N'-Chitobiosyldiphosphodolichol (R05970, EC 2.4.1.141). Catalysed by beta-1,4-N-acetylglucosaminyltransferase: ALG13 (111929212), 111945957; beta-1,4-N-acetylglucosaminyltransferase: ALG14 (111932638).
3. N,N'-Chitobiosyldiphosphodolichol <=> (GlcNAc)2 (Man)1 (PP-Dol)1. GDP-D-mannose + N,N'-Chitobiosyldiphosphodolichol <=> GDP + G00003 (R05972, EC 2.4.1.142). Catalysed by beta-1,4-mannosyltransferase: ALG1 (111935852).
4. (GlcNAc)2 (Man)1 (PP-Dol)1 <=> (GlcNAc)2 (Man)2 (PP-Dol)1. GDP-D-mannose + G00003 <=> GDP + G00004 (R05973, EC 2.4.1.132). Catalysed by alpha-1,3/alpha-1,6-mannosyltransferase: ALG2 (111925280).
5. (GlcNAc)2 (Man)2 (PP-Dol)1 <=> (GlcNAc)2 (Man)3 (PP-Dol)1. GDP-D-mannose + G00004 <=> GDP + G00005 (R06238, EC 2.4.1.257). Catalysed by alpha-1,3/alpha-1,6-mannosyltransferase: ALG2.
6. (GlcNAc)2 (Man)3 (PP-Dol)1 <=> (GlcNAc)2 (Man)4 (PP-Dol)1. G00005 + GDP-D-mannose <=> G10526 + GDP (R06127, EC 2.4.1.131). Catalysed by alpha-1,2-mannosyltransferase: ALG11 (111945568).
7. (GlcNAc)2 (Man)4 (PP-Dol)1 <=> (GlcNAc)2 (Man)5 (PP-Dol)1. G10526 + GDP-D-mannose <=> G00006 + GDP (R06128, EC 2.4.1.131). Catalysed by alpha-1,2-mannosyltransferase: ALG11.
8. (GlcNAc)2 (Man)5 (PP-Dol)1 <=> (GlcNAc)2 (Man)6 (PP-Dol)1. Dolichyl phosphate D-mannose + G00006 <=> Dolichyl phosphate + G10595 (R06258, EC 2.4.1.258). Catalysed by alpha-1,3-mannosyltransferase: ALG3 (111933602).
9. (GlcNAc)2 (Man)6 (PP-Dol)1 <=> (GlcNAc)2 (Man)7 (PP-Dol)1. Dolichyl phosphate D-mannose + G10595 <=> Dolichyl phosphate + G10596 (R06259, EC 2.4.1.259). Catalysed by alpha-1,2-mannosyltransferase: ALG9 (111939291).
10. (GlcNAc)2 (Man)7 (PP-Dol)1 <=> (GlcNAc)2 (Man)8 (PP-Dol)1. Dolichyl phosphate D-mannose + G10596 <=> Dolichyl phosphate + G10597 (R06260, EC 2.4.1.260). Catalysed by alpha-1,6-mannosyltransferase: ALG12 (111923041).
11. (GlcNAc)2 (Man)8 (PP-Dol)1 <=> (GlcNAc)2 (Man)9 (PP-Dol)1. Dolichyl phosphate D-mannose + G10597 <=> Dolichyl phosphate + G00007 (R06261, EC 2.4.1.261). Catalysed by alpha-1,2-mannosyltransferase: ALG9.
12. From the substrate of step 1: Dolichyl phosphate <=> Dolichyl beta-D-glucosyl phosphate. UDP-glucose + Dolichyl phosphate <=> UDP + Dolichyl beta-D-glucosyl phosphate (R01005, EC 2.4.1.117). Catalysed by dolichyl-phosphate beta-glucosyltransferase: ALG5 (111922793).
13. Dolichyl beta-D-glucosyl phosphate + (GlcNAc)2 (Man)9 (PP-Dol)1 <=> (Glc)1 (GlcNAc)2 (Man)9 (PP-Dol)1. Dolichyl D-glucosyl phosphate + G00007 <=> Dolichyl phosphate + G10598 (R06262, EC 2.4.1.267). Catalysed by alpha-1,3-glucosyltransferase: ALG6 (111932975).
14. (Glc)1 (GlcNAc)2 (Man)9 (PP-Dol)1 <=> (Glc)2 (GlcNAc)2 (Man)9 (PP-Dol)1. Dolichyl D-glucosyl phosphate + G10598 <=> Dolichyl phosphate + G10599 (R06263, EC 2.4.1.265). Catalysed by alpha-1,3-glucosyltransferase: ALG8 (111925443).
15. (Glc)2 (GlcNAc)2 (Man)9 (PP-Dol)1 <=> (Glc)3 (GlcNAc)2 (Man)9 (PP-Dol)1. Dolichyl D-glucosyl phosphate + G10599 <=> Dolichyl phosphate + G00008 (R06264, EC 2.4.1.256). Catalysed by alpha-1,2-glucosyltransferase: ALG10 (111923022).

## Reaction sequence 5
1. beta-D-Glucose 6-phosphate <=> D-Glucono-1,5-lactone 6-phosphate. beta-D-Glucose 6-phosphate + NADP+ <=> D-Glucono-1,5-lactone 6-phosphate + NADPH + H+ (R02736, EC 1.1.1.363, 1.1.1.49). Catalysed by glucose-6-phosphate 1-dehydrogenase: G6PD (111942178); hexose-6-phosphate dehydrogenase: H6PD (111938679). Alternatively: beta-D-Glucose 6-phosphate + NAD+ <=> D-Glucono-1,5-lactone 6-phosphate + NADH + H+ (R10907, EC 1.1.1.363). Catalysed by glucose-6-phosphate 1-dehydrogenase: G6PD.
2. D-Glucono-1,5-lactone 6-phosphate <=> 6-Phospho-D-gluconate. D-Glucono-1,5-lactone 6-phosphate + H2O <=> 6-Phospho-D-gluconate (R02035, EC 3.1.1.31). Catalysed by 6-phosphogluconolactonase: PGLS (111945317); hexose-6-phosphate dehydrogenase: H6PD.
3. 6-Phospho-D-gluconate <=> D-Ribulose 5-phosphate. 6-Phospho-D-gluconate + NADP+ <=> D-Ribulose 5-phosphate + CO2 + NADPH + H+ (R01528, EC 1.1.1.44). Catalysed by 6-phosphogluconate dehydrogenase: PGD (111938687). Alternatively: 6-Phospho-D-gluconate + NAD+ <=> D-Ribulose 5-phosphate + CO2 + NADH + H+ (R10221, EC 1.1.1.343). Catalysed by 6-phosphogluconate dehydrogenase: PGD.
4. D-Ribulose 5-phosphate <=> D-Xylulose 5-phosphate (R01529, EC 5.1.3.1). Catalysed by ribulose-phosphate 3-epimerase: RPE (111931885).

Name of this pathway: Metabolic pathways - Cyanistes caeruleus (blue tit)
KEGG pathway ccae01100
Class: Pathway map
